Phenylalanine metabolism in Yarrowia lipolytica
Subsystem of Genome-scale model of Yarrowia lipolytica W29 (yhong075-sketch/iyali26_gem), a genome-scale metabolic model of Yarrowia lipolytica. It holds 5 reactions and 10 genes.

reaction | equation | compartment | EC | gene rule | PMID
R2087: 2-phenylacetamide amidohydrolase | H2O + 2 → ammonium + Phenylacetic_acid | cytoplasm | 3.5.1.4 | YALI1_E41276g [YALI1E41276g] or YALI1_F21875g [YALI1F21875g] | -
R2123: Phenethylamine:oxygen oxidoreductase (deaminating) | H2O + oxygen + Phenethylamine ⇌ ammonium + hydrogen peroxide + phenylacetaldehyde | cytoplasm | 1.4.3.- | YALI1_C25512g [YALI1C25512g] or YALI1_C31510g [YALI1C31510g] | -
R2192: Phenylacetaldehyde:NAD+ oxidoreductase | H2O + NAD + phenylacetaldehyde → 2 H+_p+1 + NADH + Phenylacetic acid | cytoplasm | 1.2.1.19, 1.2.1.3, 1.2.1.5, 1.2.1.39 | YALI1_D10197g [YALI1D10197g] or YALI1_F06858g [YALI1F06858g] | -
R627: phenylpyruvate decarboxylase | H+_p+1 + keto-phenylpyruvate → carbon dioxide + phenylacetaldehyde | cytoplasm | 4.1.1.43, 2.2.1.6 | YALI1_D12832g [YALI1D12832g] or YALI1_C00293g [YALI1C00293g] or YALI1_D08884g [YALI1D08884g] | -
R2191: NO NAME | H+_p+1 + oxygen + NADH + Phenylacetic acid → H2O + NAD + 2-Hydroxyphenylacetate | cytoplasm | - | YALI1_F05415g [YALI1F05415g] | -